# Biosynthesis of cofactors - Leptotrichia sp. oral taxon 498
KEGG pathway leq01240
Organism: Leptotrichia sp. oral taxon 498 (Prokaryotes > Bacteria > Fusobacteriota > Leptotrichia)
The steps and any description are KEGG's general ones. This genome's genes are matched to them by orthology.
Class: Pathway map

Cobalamin biosynthesis, anaerobic, uroporphyrinogen III => sirohydrochlorin => cobyrinate a,c-diamide (module M00924, complete in this genome):
1) Uroporphyrinogen III => Precorrin 2. 2 S-Adenosyl-L-methionine + Uroporphyrinogen III <=> 2 S-Adenosyl-L-homocysteine + Precorrin 2 (R03194, EC 2.1.1.107). Catalysed by uroporphyrinogen III methyltransferase / synthase: BCB68_02640.
2) Precorrin 2 => Sirohydrochlorin. Precorrin 2 + NAD+ <=> Sirohydrochlorin + NADH + H+ (R03947, EC 1.3.1.76). Catalysed by precorrin-2 dehydrogenase: BCB68_05880.
3) Sirohydrochlorin => Cobalt-sirohydrochlorin. Sirohydrochlorin + Cobalt ion <=> Cobalt-sirohydrochlorin + 2 H+ (R05807, EC 4.99.1.3). Catalysed by sirohydrochlorin cobaltochelatase: BCB68_03135.
4) Cobalt-sirohydrochlorin => Cobalt-factor III. Cobalt-sirohydrochlorin + S-Adenosyl-L-methionine <=> Cobalt-factor III + S-Adenosyl-L-homocysteine (R05808, EC 2.1.1.151). Catalysed by precorrin-2/cobalt-factor-2 C20-methyltransferase: BCB68_01500.
5) Cobalt-factor III => Cobalt-precorrin 4. S-Adenosyl-L-methionine + Cobalt-factor III + Reduced acceptor <=> S-Adenosyl-L-homocysteine + Cobalt-precorrin 4 + Acceptor (R11580, EC 2.1.1.272). Catalysed by precorrin-3B C17-methyltransferase / cobalt-factor III methyltransferase: BCB68_01430.
6) Cobalt-precorrin 4 => Cobalt-precorrin 5A. Cobalt-precorrin 4 + S-Adenosyl-L-methionine <=> Cobalt-precorrin 5A + S-Adenosyl-L-homocysteine (R05810, EC 2.1.1.271). Catalysed by precorrin-4/cobalt-precorrin-4 C11-methyltransferase: BCB68_01475.
7) Cobalt-precorrin 5A => Cobalt-precorrin 5B. Cobalt-precorrin 5A + H2O <=> Cobalt-precorrin 5B + Acetaldehyde (R07772, EC 3.7.1.12). Catalysed by cobalt-precorrin 5A hydrolase: BCB68_01445.
8) Cobalt-precorrin 5B => Cobalt-precorrin 6. Cobalt-precorrin 5B + S-Adenosyl-L-methionine <=> Cobalt-precorrin 6 + S-Adenosyl-L-homocysteine (R07773, EC 2.1.1.195). Catalysed by cobalt-precorrin-5B (C1)-methyltransferase: BCB68_02025.
9) Cobalt-precorrin 6 => Cobalt-dihydro-precorrin 6. Cobalt-precorrin 6 + NADH + H+ <=> Cobalt-dihydro-precorrin 6 + NAD+ (R05812, EC 1.3.1.106). Catalysed by precorrin-6A/cobalt-precorrin-6A reductase: BCB68_03425.
10) Cobalt-dihydro-precorrin 6 => Cobalt-precorrin 7. Cobalt-dihydro-precorrin 6 + S-Adenosyl-L-methionine <=> Cobalt-precorrin 7 + S-Adenosyl-L-homocysteine + CO2 (R07774, EC 2.1.1.196). Catalysed by cobalt-precorrin-6B (C15)-methyltransferase: BCB68_08135.
11) Cobalt-precorrin 7 => Cobalt-precorrin 8. Cobalt-precorrin 7 + S-Adenosyl-L-methionine <=> Cobalt-precorrin 8 + S-Adenosyl-L-homocysteine (R07775, EC 2.1.1.289). Catalysed by cobalt-precorrin-7 (C5)-methyltransferase: BCB68_01590.
12) Cobalt-precorrin 8 <=> Cobyrinate (R05814, EC 5.4.99.60). Catalysed by precorrin-8X/cobalt-precorrin-8 methylmutase: cbiC (BCB68_02030).
13) Cobyrinate => Cob(II)yrinate a,c diamide. Cobyrinate + 2 L-Glutamine + 2 ATP + 2 H2O <=> Cob(II)yrinate a,c diamide + 2 L-Glutamate + 2 ADP + 2 Orthophosphate (R05815, EC 6.3.5.11). Catalysed by cobyrinic acid a,c-diamide synthase: BCB68_04995.

Cobalamin biosynthesis, cobyrinate a,c-diamide => cobalamin (module M00122, complete in this genome):
1) Cob(II)yrinate a,c diamide => Adenosyl cobyrinate a,c diamide. 2 ATP + 2 Cob(II)yrinate a,c diamide + [Reduced NADPH---hemoprotein reductase] <=> 2 Triphosphate + 2 Adenosyl cobyrinate a,c diamide + [Oxidized NADPH---hemoprotein reductase] (R12184, EC 2.5.1.17). Catalysed by cob(I)alamin adenosyltransferase: BCB68_06060.
2) Adenosyl cobyrinate a,c diamide => Adenosyl cobyrinate hexaamide. Adenosyl cobyrinate a,c diamide + 4 L-Glutamine + 4 ATP + 4 H2O <=> Adenosyl cobyrinate hexaamide + 4 L-Glutamate + 4 Orthophosphate + 4 ADP (R05225, EC 6.3.5.10). Catalysed by adenosylcobyric acid synthase: BCB68_01585.
3) Adenosyl cobyrinate hexaamide => Adenosyl cobinamide. ATP + Adenosyl cobyrinate hexaamide + (R)-1-Aminopropan-2-ol <=> ADP + Orthophosphate + Adenosyl cobinamide (R07302, EC 6.3.1.10). Catalysed by adenosylcobinamide-phosphate synthase: BCB68_10325.
4) Adenosyl cobinamide => Adenosyl cobinamide phosphate. Adenosyl cobinamide + ATP <=> Adenosyl cobinamide phosphate + ADP (R05221, EC 2.7.1.156). Catalysed by adenosylcobinamide kinase / adenosylcobinamide-phosphate guanylyltransferase: BCB68_01425. Alternatively: Adenosyl cobinamide + GTP <=> Adenosyl cobinamide phosphate + GDP (R06558, EC 2.7.1.156). Catalysed by adenosylcobinamide kinase / adenosylcobinamide-phosphate guanylyltransferase: BCB68_01425.
  Alternative to steps 3-4: Adenosyl cobyrinate hexaamide => Adenosyl cobinamide phosphate. Adenosyl cobyrinate hexaamide + D-1-Aminopropan-2-ol O-phosphate + ATP <=> Adenosyl cobinamide phosphate + ADP + Orthophosphate (R06529, EC 6.3.1.10). Catalysed by adenosylcobinamide-phosphate synthase: BCB68_10325.
5) Adenosyl cobinamide phosphate => Adenosine-GDP-cobinamide. Adenosyl cobinamide phosphate + GTP <=> Adenosine-GDP-cobinamide + Diphosphate (R05222, EC 2.7.7.62). Catalysed by adenosylcobinamide kinase / adenosylcobinamide-phosphate guanylyltransferase: BCB68_01425.
6) New starting compound: Dimethylbenzimidazole => N1-(5-Phospho-alpha-D-ribosyl)-5,6-dimethylbenzimidazole. Nicotinate D-ribonucleotide + Dimethylbenzimidazole <=> Nicotinate + N1-(5-Phospho-alpha-D-ribosyl)-5,6-dimethylbenzimidazole + H+ (R04148, EC 2.4.2.21). Catalysed by nicotinate-nucleotide--dimethylbenzimidazole phosphoribosyltransferase: BCB68_03435.
7) N1-(5-Phospho-alpha-D-ribosyl)-5,6-dimethylbenzimidazole => alpha-Ribazole. Reaction R04594. No gene is listed for this step.
8) Adenosine-GDP-cobinamide + alpha-Ribazole => Cobamide coenzyme. Cobamide coenzyme + GMP <=> Adenosine-GDP-cobinamide + alpha-Ribazole (R05223, EC 2.7.8.26). Catalysed by adenosylcobinamide-GDP ribazoletransferase: BCB68_02075.

De novo pyrimidine biosynthesis, glutamine (+ PRPP) => UMP (module M00051, complete in this genome):
1) L-Glutamine => Carbamoyl phosphate. 2 ATP + L-Glutamine + HCO3- + H2O <=> 2 ADP + Orthophosphate + L-Glutamate + Carbamoyl phosphate (R00575, EC 6.3.5.5). Catalysed by carbamoyl-phosphate synthase large subunit: BCB68_05715; carbamoyl-phosphate synthase small subunit: BCB68_05710.
2) Carbamoyl phosphate => N-Carbamoyl-L-aspartate. Carbamoyl phosphate + L-Aspartate <=> Orthophosphate + N-Carbamoyl-L-aspartate (R01397, EC 2.1.3.2). Catalysed by aspartate carbamoyltransferase catalytic subunit: BCB68_08565; aspartate carbamoyltransferase regulatory subunit: BCB68_08570.
3) N-Carbamoyl-L-aspartate => (S)-Dihydroorotate. (S)-Dihydroorotate + H2O <=> N-Carbamoyl-L-aspartate (R01993, EC 3.5.2.3). Catalysed by dihydroorotase: BCB68_09335.
4) (S)-Dihydroorotate => Orotate. (S)-Dihydroorotate + Fumarate <=> Orotate + Succinate (R01867, EC 1.3.98.1). Catalysed by dihydroorotate dehydrogenase (fumarate): BCB68_05100. Alternatively: (S)-Dihydroorotate + NAD+ <=> Orotate + H+ + NADH (R01869, EC 1.3.1.14). Catalysed by dihydroorotate dehydrogenase electron transfer subunit: BCB68_08575; dihydroorotate dehydrogenase (NAD+) catalytic subunit: BCB68_08580.
5) Orotate + 5-Phospho-alpha-D-ribose 1-diphosphate => Orotidine 5'-phosphate. Orotidine 5'-phosphate + Diphosphate <=> Orotate + 5-Phospho-alpha-D-ribose 1-diphosphate (R01870, EC 2.4.2.10). Catalysed by orotate phosphoribosyltransferase: BCB68_09330.
6) Orotidine 5'-phosphate => UMP. Orotidine 5'-phosphate <=> UMP + CO2 (R00965, EC 4.1.1.23). Catalysed by orotidine-5'-phosphate decarboxylase: BCB68_08585.

C1-unit interconversion, prokaryotes (module M00140, complete in this genome):
1) Tetrahydrofolate => 5,10-Methylenetetrahydrofolate. 5,10-Methylenetetrahydrofolate + Glycine + H2O <=> Tetrahydrofolate + L-Serine (R00945, EC 2.1.2.1). Catalysed by glycine hydroxymethyltransferase: glyA (BCB68_10090).
2) 5,10-Methylenetetrahydrofolate <=> 5,10-Methenyltetrahydrofolate. 5,10-Methylenetetrahydrofolate + NADP+ <=> 5,10-Methenyltetrahydrofolate + NADPH (R01220, EC 1.5.1.5). Catalysed by methylenetetrahydrofolate dehydrogenase (NADP+) / methenyltetrahydrofolate cyclohydrolase: BCB68_05040.
3) 5,10-Methenyltetrahydrofolate <=> 10-Formyltetrahydrofolate. 5,10-Methenyltetrahydrofolate + H2O <=> 10-Formyltetrahydrofolate + H+ (R01655, EC 3.5.4.9). Catalysed by methylenetetrahydrofolate dehydrogenase (NADP+) / methenyltetrahydrofolate cyclohydrolase: BCB68_05040.
4) 10-Formyltetrahydrofolate => Tetrahydrofolate. Tetrahydrofolate + Formate + ATP <=> ADP + Orthophosphate + 10-Formyltetrahydrofolate (R00943, EC 6.3.4.3). Catalysed by formate--tetrahydrofolate ligase: BCB68_00575.

Riboflavin biosynthesis, plants and bacteria, GTP => riboflavin/FMN/FAD (module M00125, partly present):
1) GTP => 2,5-Diamino-6-(5-phospho-D-ribosylamino)pyrimidin-4(3H)-one. GTP + 4 H2O <=> Formate + 2,5-Diamino-6-(5-phospho-D-ribosylamino)pyrimidin-4(3H)-one + 2 Orthophosphate (R00425, EC 3.5.4.25). Catalysed by 3,4-dihydroxy 2-butanone 4-phosphate synthase / GTP cyclohydrolase II: BCB68_09980.
2) 2,5-Diamino-6-(5-phospho-D-ribosylamino)pyrimidin-4(3H)-one => 5-Amino-6-(5'-phosphoribosylamino)uracil. 2,5-Diamino-6-(5-phospho-D-ribosylamino)pyrimidin-4(3H)-one + H2O <=> 5-Amino-6-(5'-phosphoribosylamino)uracil + Ammonia (R03459, EC 3.5.4.26). Catalysed by diaminohydroxyphosphoribosylaminopyrimidine deaminase / 5-amino-6-(5-phosphoribosylamino)uracil reductase: BCB68_09990.
3) 5-Amino-6-(5'-phosphoribosylamino)uracil => 5-Amino-6-(5'-phospho-D-ribitylamino)uracil. 5-Amino-6-(5'-phospho-D-ribitylamino)uracil + NADP+ <=> 5-Amino-6-(5'-phosphoribosylamino)uracil + NADPH + H+ (R03458, EC 1.1.1.193). Catalysed by diaminohydroxyphosphoribosylaminopyrimidine deaminase / 5-amino-6-(5-phosphoribosylamino)uracil reductase: BCB68_09990.
4) 5-Amino-6-(5'-phospho-D-ribitylamino)uracil => 5-Amino-6-(1-D-ribitylamino)uracil. Reaction R07280. No gene is listed for this step.
5) New starting compound: D-Ribulose 5-phosphate => L-3,4-Dihydroxybutan-2-one 4-phosphate. D-Ribulose 5-phosphate <=> L-3,4-Dihydroxybutan-2-one 4-phosphate + Formate (R07281, EC 4.1.99.12). Catalysed by 3,4-dihydroxy 2-butanone 4-phosphate synthase / GTP cyclohydrolase II: BCB68_09980.
6) 5-Amino-6-(1-D-ribitylamino)uracil + L-3,4-Dihydroxybutan-2-one 4-phosphate => 6,7-Dimethyl-8-(D-ribityl)lumazine. 5-Amino-6-(1-D-ribitylamino)uracil + L-3,4-Dihydroxybutan-2-one 4-phosphate <=> 6,7-Dimethyl-8-(D-ribityl)lumazine + 2 H2O + Orthophosphate (R04457, EC 2.5.1.78). Catalysed by 6,7-dimethyl-8-ribityllumazine synthase: BCB68_09995.
7) 6,7-Dimethyl-8-(D-ribityl)lumazine => Riboflavin. 2 6,7-Dimethyl-8-(D-ribityl)lumazine <=> Riboflavin + 5-Amino-6-(1-D-ribitylamino)uracil (R00066, EC 2.5.1.9). Catalysed by riboflavin synthase: BCB68_09985.
8) Riboflavin => FMN. ATP + Riboflavin <=> ADP + FMN (R00549, EC 2.7.1.26). Catalysed by riboflavin kinase / FMN adenylyltransferase: BCB68_08920.
9) FMN => FAD. ATP + FMN <=> Diphosphate + FAD (R00161, EC 2.7.7.2). Catalysed by riboflavin kinase / FMN adenylyltransferase: BCB68_08920.

Thiamine biosynthesis, prokaryotes, AIR (+ DXP/tyrosine) => TMP/TPP (module M00127, partly present):
1) Sulfur-carrier protein => Adenylyl-[sulfur-carrier protein]. Sulfur-carrier protein + ATP <=> Adenylyl-[sulfur-carrier protein] + Diphosphate (R07459, EC 2.7.7.73). Catalysed by sulfur carrier protein ThiS adenylyltransferase: BCB68_00280.
2) Adenylyl-[sulfur-carrier protein] => Thiocarboxy-[sulfur-carrier protein]. [Enzyme]-S-sulfanylcysteine + Adenylyl-[sulfur-carrier protein] + Reduced acceptor <=> AMP + Thiocarboxy-[sulfur-carrier protein] + [Enzyme]-cysteine + Acceptor (R07461, EC 2.8.1.4). Catalysed by tRNA uracil 4-sulfurtransferase: BCB68_00435.
3) New starting compound: L-Tyrosine => Iminoglycine. L-Tyrosine + S-Adenosyl-L-methionine + Reduced acceptor <=> Iminoglycine + 4-Cresol + 5'-Deoxyadenosine + L-Methionine + Acceptor (R10246, EC 4.1.99.19). Catalysed by 2-iminoacetate synthase: BCB68_00270.
4) 1-Deoxy-D-xylulose 5-phosphate + Iminoglycine + Thiocarboxy-[sulfur-carrier protein] => 2-[(2R,5Z)-2-Carboxy-4-methylthiazol-5(2H)-ylidene]ethyl phosphate. 1-Deoxy-D-xylulose 5-phosphate + Iminoglycine + Thiocarboxy-[sulfur-carrier protein] <=> 2-[(2R,5Z)-2-Carboxy-4-methylthiazol-5(2H)-ylidene]ethyl phosphate + Sulfur-carrier protein + 2 H2O (R10247, EC 2.8.1.10). Catalysed by thiazole synthase: BCB68_00275.
5) 2-[(2R,5Z)-2-Carboxy-4-methylthiazol-5(2H)-ylidene]ethyl phosphate => 2-(2-Carboxy-4-methylthiazol-5-yl)ethyl phosphate. Reaction R09977. No gene is listed for this step.
6) New starting compound: Aminoimidazole ribotide => 4-Amino-2-methyl-5-(phosphooxymethyl)pyrimidine. Aminoimidazole ribotide + S-Adenosyl-L-methionine <=> 4-Amino-2-methyl-5-(phosphooxymethyl)pyrimidine + 5'-Deoxyadenosine + L-Methionine + Formate + CO (R03472, EC 4.1.99.17). Catalysed by phosphomethylpyrimidine synthase: BCB68_00290.
7) 4-Amino-2-methyl-5-(phosphooxymethyl)pyrimidine => 4-Amino-5-hydroxymethyl-2-methylpyrimidine diphosphate. ATP + 4-Amino-2-methyl-5-(phosphooxymethyl)pyrimidine <=> ADP + 4-Amino-5-hydroxymethyl-2-methylpyrimidine diphosphate (R04509, EC 2.7.4.7). Catalysed by hydroxymethylpyrimidine/phosphomethylpyrimidine kinase: BCB68_00300.
8) 4-Amino-5-hydroxymethyl-2-methylpyrimidine diphosphate + 2-(2-Carboxy-4-methylthiazol-5-yl)ethyl phosphate => Thiamin monophosphate. 4-Amino-5-hydroxymethyl-2-methylpyrimidine diphosphate + 2-(2-Carboxy-4-methylthiazol-5-yl)ethyl phosphate <=> Thiamin monophosphate + Diphosphate + CO2 (R10712, EC 2.5.1.3). Catalysed by thiamine-phosphate pyrophosphorylase: BCB68_00265, BCB68_00295.
9) Thiamin monophosphate => Thiamin diphosphate. Reaction R00617. No gene is listed for this step.

Siroheme biosynthesis, glutamyl-tRNA => siroheme (module M00846, partly present):
1) L-Glutamyl-tRNA(Glu) => (S)-4-Amino-5-oxopentanoate. L-Glutamyl-tRNA(Glu) + NADPH + H+ <=> (S)-4-Amino-5-oxopentanoate + tRNA(Glu) + NADP+ (R04109, EC 1.2.1.70). Catalysed by glutamyl-tRNA reductase: BCB68_02630.
2) (S)-4-Amino-5-oxopentanoate => 5-Aminolevulinate. 5-Aminolevulinate <=> (S)-4-Amino-5-oxopentanoate (R02272, EC 5.4.3.8). Catalysed by glutamate-1-semialdehyde 2,1-aminomutase: BCB68_03440.
3) 5-Aminolevulinate => Porphobilinogen. 2 5-Aminolevulinate <=> Porphobilinogen + 2 H2O (R00036, EC 4.2.1.24). Catalysed by porphobilinogen synthase: BCB68_05885.
4) Porphobilinogen => Hydroxymethylbilane. 4 Porphobilinogen + H2O <=> Hydroxymethylbilane + 4 Ammonia (R00084, EC 2.5.1.61). Catalysed by hydroxymethylbilane synthase: BCB68_02635.
5) Hydroxymethylbilane => Uroporphyrinogen III. Hydroxymethylbilane <=> Uroporphyrinogen III + H2O (R03165, EC 4.2.1.75). Catalysed by uroporphyrinogen III methyltransferase / synthase: BCB68_02640.
6) Uroporphyrinogen III => Precorrin 2. Reaction R03194 (BCB68_02640), as in step 1 of module M00924.
7) Precorrin 2 => Sirohydrochlorin. Reaction R03947 (BCB68_05880), as in step 2 of module M00924.
8) Sirohydrochlorin => Siroheme. Reaction R02864. No gene is listed for this step.

Cobalamin biosynthesis, aerobic, uroporphyrinogen III => precorrin 2 => cobyrinate a,c-diamide (module M00925, partly present):
1) Uroporphyrinogen III => Precorrin 2. Reaction R03194 (BCB68_02640), as in step 1 of module M00924.
2) Precorrin 2 => Precorrin 3A. S-Adenosyl-L-methionine + Precorrin 2 <=> S-Adenosyl-L-homocysteine + Precorrin 3A + H+ (R03948, EC 2.1.1.130). Catalysed by precorrin-2/cobalt-factor-2 C20-methyltransferase: BCB68_01500.
3) Precorrin 3A => Precorrin 3B. Reaction R05217. No gene is listed for this step.
4) Precorrin 3B => Precorrin 4. S-Adenosyl-L-methionine + Precorrin 3B <=> S-Adenosyl-L-homocysteine + Precorrin 4 (R05180, EC 2.1.1.131). Catalysed by precorrin-3B C17-methyltransferase / cobalt-factor III methyltransferase: BCB68_01430.
5) Precorrin 4 => Precorrin 5. S-Adenosyl-L-methionine + Precorrin 4 <=> S-Adenosyl-L-homocysteine + Precorrin 5 (R05181, EC 2.1.1.133). Catalysed by precorrin-4/cobalt-precorrin-4 C11-methyltransferase: BCB68_01475.
6) Precorrin 5 => Precorrin 6X. Reaction R05219. No gene is listed for this step.
7) Precorrin 6X => Precorrin 6Y. Precorrin 6Y + NADP+ <=> Precorrin 6X + NADPH + H+ (R05150, EC 1.3.1.54). Catalysed by precorrin-6A/cobalt-precorrin-6A reductase: BCB68_03425.
8) Precorrin 6Y => Precorrin 8X. Reaction R05149. No gene is listed for this step.
9) Precorrin 8X <=> Hydrogenobyrinate (R05177, EC 5.4.99.61). Catalysed by precorrin-8X/cobalt-precorrin-8 methylmutase: cbiC.
10) Hydrogenobyrinate => Hydrogenobyrinate a,c diamide. Hydrogenobyrinate + 2 L-Glutamine + 2 ATP + 2 H2O <=> Hydrogenobyrinate a,c diamide + 2 Orthophosphate + 2 L-Glutamate + 2 ADP (R05224, EC 6.3.5.9). Catalysed by cobyrinic acid a,c-diamide synthase: BCB68_04995.
11) Hydrogenobyrinate a,c diamide => Cob(II)yrinate a,c diamide. Reaction R05227. No gene is listed for this step.

Pimeloyl-ACP biosynthesis, BioC-BioH pathway, malonyl-ACP => pimeloyl-ACP (module M00572, partly present):
1) Malonyl-[acyl-carrier protein] => Malonyl-[acp] methyl ester. Reaction R09543. No gene is listed for this step.
2) Malonyl-[acp] methyl ester => 3-Ketoglutaryl-[acp] methyl ester. Malonyl-[acp] methyl ester + Malonyl-[acyl-carrier protein] <=> 3-Ketoglutaryl-[acp] methyl ester + CO2 + Acyl-carrier protein (R10115, EC 2.3.1.179). Catalysed by 3-oxoacyl-[acyl-carrier-protein] synthase II: BCB68_10190.
3) 3-Ketoglutaryl-[acp] methyl ester => 3-Hydroxyglutaryl-[acp] methyl ester. 3-Ketoglutaryl-[acp] methyl ester + NADPH + H+ <=> 3-Hydroxyglutaryl-[acp] methyl ester + NADP+ (R10116, EC 1.1.1.100). Catalysed by 3-oxoacyl-[acyl-carrier protein] reductase: BCB68_01385, BCB68_06370.
4) 3-Hydroxyglutaryl-[acp] methyl ester => Enoylglutaryl-[acp] methyl ester. 3-Hydroxyglutaryl-[acp] methyl ester <=> Enoylglutaryl-[acp] methyl ester + H2O (R10117, EC 4.2.1.59). Catalysed by 3-hydroxyacyl-[acyl-carrier-protein] dehydratase: BCB68_09285.
5) Enoylglutaryl-[acp] methyl ester => Glutaryl-[acp] methyl ester. Reaction R10118. No gene is listed for this step.
6) Glutaryl-[acp] methyl ester => 3-Ketopimeloyl-[acp] methyl ester. Glutaryl-[acp] methyl ester + Malonyl-[acyl-carrier protein] <=> 3-Ketopimeloyl-[acp] methyl ester + CO2 + Acyl-carrier protein (R10119, EC 2.3.1.179). Catalysed by 3-oxoacyl-[acyl-carrier-protein] synthase II: BCB68_10190.
7) 3-Ketopimeloyl-[acp] methyl ester => 3-Hydroxypimeloyl-[acp] methyl ester. 3-Ketopimeloyl-[acp] methyl ester + NADPH + H+ <=> 3-Hydroxypimeloyl-[acp] methyl ester + NADP+ (R10120, EC 1.1.1.100). Catalysed by 3-oxoacyl-[acyl-carrier protein] reductase: BCB68_01385, BCB68_06370.
8) 3-Hydroxypimeloyl-[acp] methyl ester => Enoylpimeloyl-[acp] methyl ester. 3-Hydroxypimeloyl-[acp] methyl ester <=> Enoylpimeloyl-[acp] methyl ester + H2O (R10121, EC 4.2.1.59). Catalysed by 3-hydroxyacyl-[acyl-carrier-protein] dehydratase: BCB68_09285.
9) Enoylpimeloyl-[acp] methyl ester => Pimeloyl-[acyl-carrier protein] methyl ester. Reaction R10122. No gene is listed for this step.
10) Pimeloyl-[acyl-carrier protein] methyl ester => Pimeloyl-[acyl-carrier protein]. Reaction R09725. No gene is listed for this step.

Adenine ribonucleotide biosynthesis, IMP => ADP,ATP (module M00049, partly present):
1) IMP => N6-(1,2-Dicarboxyethyl)-AMP. GTP + IMP + L-Aspartate <=> GDP + Orthophosphate + N6-(1,2-Dicarboxyethyl)-AMP (R01135, EC 6.3.4.4). Catalysed by adenylosuccinate synthase: BCB68_05730.
2) N6-(1,2-Dicarboxyethyl)-AMP => AMP. N6-(1,2-Dicarboxyethyl)-AMP <=> Fumarate + AMP (R01083, EC 4.3.2.2). Catalysed by adenylosuccinate lyase: BCB68_05750.
3) AMP => ADP. ATP + AMP <=> 2 ADP (R00127, EC 2.7.4.3). Catalysed by adenylate kinase: BCB68_02595.
4) ADP => ATP. Reaction R00331. No gene is listed for this step.

Pyrimidine ribonucleotide biosynthesis, UMP => UDP/UTP,CDP/CTP (module M00052, partly present):
1) UMP <=> UDP. ATP + UMP <=> ADP + UDP (R00158, EC 2.7.4.22). Catalysed by uridylate kinase: BCB68_04970.
2) UDP <=> UTP. Reaction R00156. No gene is listed for this step.
3) UTP => CTP. ATP + UTP + Ammonia <=> ADP + Orthophosphate + CTP (R00571, EC 6.3.4.2). Catalysed by CTP synthase: BCB68_04755. Alternatively: ATP + UTP + L-Glutamine + H2O <=> ADP + Orthophosphate + CTP + L-Glutamate (R00573, EC 6.3.4.2). Catalysed by CTP synthase: BCB68_04755.
4) CTP <=> CDP. Reaction R00570. No gene is listed for this step.

Coenzyme A biosynthesis, pantothenate => CoA (module M00120, partly present):
1) Pantothenate => D-4'-Phosphopantothenate. ATP + Pantothenate <=> ADP + D-4'-Phosphopantothenate (R03018, EC 2.7.1.33). Catalysed by type III pantothenate kinase: BCB68_02380.
2) D-4'-Phosphopantothenate => (R)-4'-Phosphopantothenoyl-L-cysteine. Reaction R04230 or R04231. No gene is listed for this step.
3) (R)-4'-Phosphopantothenoyl-L-cysteine => Pantetheine 4'-phosphate. Reaction R03269. No gene is listed for this step.
4) Pantetheine 4'-phosphate => Dephospho-CoA. ATP + Pantetheine 4'-phosphate <=> Diphosphate + Dephospho-CoA (R03035, EC 2.7.7.3). Catalysed by pantetheine-phosphate adenylyltransferase: BCB68_10180.
5) Dephospho-CoA => CoA. ATP + Dephospho-CoA <=> ADP + CoA (R00130, EC 2.7.1.24). Catalysed by dephospho-CoA kinase: BCB68_06190.

Further reactions:
  L-Glutamate => L-Glutamyl-tRNA(Glu). tRNA(Glu) + L-Glutamate + ATP <=> L-Glutamyl-tRNA(Glu) + Diphosphate + AMP (R05578, EC 6.1.1.17). Catalysed by glutamyl-tRNA synthetase: BCB68_08860.
  Deamino-NAD+ => NAD+. ATP + Deamino-NAD+ + Ammonia <=> AMP + Diphosphate + NAD+ (R00189, EC 6.3.1.5). Catalysed by NAD+ synthase: BCB68_03845.
  D-Fructose 6-phosphate => D-Mannose 6-phosphate. D-Mannose 6-phosphate <=> D-Fructose 6-phosphate (R00772, EC 5.3.1.8). Catalysed by mannose-6-phosphate isomerase: BCB68_02600.
  Dihydropteroate => Dihydrofolate. ATP + Dihydropteroate + L-Glutamate <=> ADP + Orthophosphate + Dihydrofolate (R02237, EC 6.3.2.12, 6.3.2.17). Catalysed by dihydrofolate synthase / folylpolyglutamate synthase: BCB68_06840.
  Dihydrofolate <=> Tetrahydrofolate. Tetrahydrofolate + NAD+ <=> Dihydrofolate + NADH + H+ (R00936, EC 1.5.1.3). Catalysed by dihydrofolate reductase: BCB68_08210.
  Dihydrofolate <=> Tetrahydrofolate. Tetrahydrofolate + NADP+ <=> Dihydrofolate + NADPH + H+ (R00939, EC 1.5.1.3). Catalysed by dihydrofolate reductase: BCB68_08210.
  D-Glucose 1-phosphate => UDP-glucose. UTP + D-Glucose 1-phosphate <=> Diphosphate + UDP-glucose (R00289, EC 2.7.7.9). Catalysed by UTP--glucose-1-phosphate uridylyltransferase: BCB68_03550, BCB68_08705.
  Thiamine => Thiamin diphosphate. ATP + Thiamine <=> AMP + Thiamin diphosphate (R00619, EC 2.7.6.2). Catalysed by thiamine pyrophosphokinase: BCB68_04495.
  Dethiobiotin => Biotin. Dethiobiotin + Sulfur donor + 2 S-Adenosyl-L-methionine + 2 e- + 2 H+ <=> Biotin + 2 L-Methionine + 2 5'-Deoxyadenosine (R01078, EC 2.8.1.6). Catalysed by biotin synthase: BCB68_05070.
  L-Valine <=> 3-Methyl-2-oxobutanoic acid. L-Valine + 2-Oxoglutarate <=> 3-Methyl-2-oxobutanoic acid + L-Glutamate (R01214, EC 2.6.1.42). Catalysed by branched-chain amino acid aminotransferase: BCB68_03675.
  D-Ribose 5-phosphate + D-Glyceraldehyde 3-phosphate + L-Glutamine => Pyridoxal phosphate. D-Ribose 5-phosphate + D-Glyceraldehyde 3-phosphate + L-Glutamine <=> Pyridoxal phosphate + L-Glutamate + 3 H2O + Orthophosphate (R10089, EC 4.3.3.6). Catalysed by pyridoxal 5'-phosphate synthase pdxS subunit: BCB68_03330; pyridoxal 5'-phosphate synthase pdxT subunit: BCB68_03335.
  Phylloquinone => Phylloquinol. Phylloquinone + NADH + H+ <=> Phylloquinol + NAD+ (R03816, EC 1.6.5.2). Catalysed by NAD(P)H dehydrogenase (quinone): BCB68_01925.
  4-Methyl-5-(2-phosphooxyethyl)thiazole + 4-Amino-5-hydroxymethyl-2-methylpyrimidine diphosphate => Thiamin monophosphate. 4-Amino-5-hydroxymethyl-2-methylpyrimidine diphosphate + 4-Methyl-5-(2-phosphooxyethyl)thiazole <=> Diphosphate + Thiamin monophosphate (R03223, EC 2.5.1.3). Catalysed by thiamine-phosphate pyrophosphorylase: BCB68_00265, BCB68_00295.
  Menaquinone => Menaquinol. Menaquinone + H+ + NADH <=> Menaquinol + NAD+ (R02964, EC 1.6.5.2). Catalysed by NAD(P)H dehydrogenase (quinone): BCB68_01925.
  NAD+ => NADP+. ATP + NAD+ <=> ADP + NADP+ (R00104, EC 2.7.1.23). Catalysed by NAD+ kinase: BCB68_06780.
  Dihydrofolate <=> Folate. Dihydrofolate + NAD+ <=> Folate + NADH + H+ (R02235, EC 1.5.1.3). Catalysed by dihydrofolate reductase: BCB68_08210.
  Folate => Tetrahydrofolate. Tetrahydrofolate + 2 NAD+ <=> Folate + 2 NADH + 2 H+ (R00937, EC 1.5.1.3). Catalysed by dihydrofolate reductase: BCB68_08210.
  Tetrahydrofolate <=> THF-L-glutamate. ATP + Tetrahydrofolate + L-Glutamate <=> ADP + Orthophosphate + THF-L-glutamate (R00942, EC 6.3.2.17). Catalysed by dihydrofolate synthase / folylpolyglutamate synthase: BCB68_06840.
  Folate => Tetrahydrofolate. Tetrahydrofolate + 2 NADP+ <=> Folate + 2 NADPH + 2 H+ (R00940, EC 1.5.1.3). Catalysed by dihydrofolate reductase: BCB68_08210.
  Dihydrofolate <=> Folate. Dihydrofolate + NADP+ <=> Folate + NADPH + H+ (R02236, EC 1.5.1.3). Catalysed by dihydrofolate reductase: BCB68_08210.
  4-Amino-5-hydroxymethyl-2-methylpyrimidine => 4-Amino-2-methyl-5-(phosphooxymethyl)pyrimidine. ATP + 4-Amino-5-hydroxymethyl-2-methylpyrimidine <=> ADP + 4-Amino-2-methyl-5-(phosphooxymethyl)pyrimidine (R03471, EC 2.7.1.49). Catalysed by hydroxymethylpyrimidine/phosphomethylpyrimidine kinase: BCB68_00300.
  L-Methionine => S-Adenosyl-L-methionine. Orthophosphate + Diphosphate + S-Adenosyl-L-methionine <=> ATP + L-Methionine + H2O (R00177, EC 2.5.1.6). Catalysed by S-adenosylmethionine synthetase: BCB68_08635.
  Nicotinate => Nicotinate D-ribonucleotide. Nicotinate D-ribonucleotide + Diphosphate + ADP + Orthophosphate <=> Nicotinate + 5-Phospho-alpha-D-ribose 1-diphosphate + ATP + H2O + H+ (R01724, EC 6.3.4.21). Catalysed by nicotinate phosphoribosyltransferase: BCB68_03840.
  Cob(I)alamin => Cobamide coenzyme. ATP + Cob(I)alamin <=> Triphosphate + Cobamide coenzyme (R01492, EC 2.5.1.17). Catalysed by cob(I)alamin adenosyltransferase: BCB68_06060.
  L-Cysteine => [Enzyme]-S-sulfanylcysteine. [Enzyme]-cysteine + L-Cysteine <=> [Enzyme]-S-sulfanylcysteine + L-Alanine (R07460, EC 2.8.1.7). Catalysed by cysteine desulfurase: BCB68_00425, BCB68_00510.
  7,8-Dihydrobiopterin => Tetrahydrobiopterin. Tetrahydrobiopterin + NADP+ <=> 7,8-Dihydrobiopterin + NADPH + H+ (R11765, EC 1.5.1.3). Catalysed by dihydrofolate reductase: BCB68_08210.
  THF-polyglutamate <=> THF-polyglutamate. ATP + THF-polyglutamate(n) + L-Glutamate <=> ADP + Orthophosphate + THF-polyglutamate(n+1) (R04241, EC 6.3.2.17). Catalysed by dihydrofolate synthase / folylpolyglutamate synthase: BCB68_06840.

Modules complete in this genome:
  De novo pyrimidine biosynthesis, glutamine (+ PRPP) => UMP (M00051)
  C1-unit interconversion, prokaryotes (M00140)
  Cobalamin biosynthesis, cobyrinate a,c-diamide => cobalamin (M00122)
  Pyridoxal phosphate biosynthesis, R5P + glyceraldehyde-3P + glutamine => pyridoxal-P (M00916)
  Cobalamin biosynthesis, anaerobic, uroporphyrinogen III => sirohydrochlorin => cobyrinate a,c-diamide (M00924)
